Path2Models BMID000000141563: Terpenoid backbone biosynthesis
Organism: Rhodospirillum centenum (strain ATCC 51521 / SW)
18 reactions and 27 genes.
The model assigns no subsystems; reactions are grouped by the KEGG pathway of their KEGG reaction, so a group may be only a fragment of its pathway. Arrows are two-way because the pipeline did not curate directions.

reaction | equation | compartment | EC | gene rule | PMID
MNXR341_i: Acetyl-CoA:acetyl-CoA C-acetyltransferase | CoA + acetoacetyl-CoA(4-) <=> 2 acetyl-CoA(4-) | intracellular | 2.3.1.16, 2.3.1.9 | RC1_0397 or RC1_1744 or RC1_3948 | -
MNXR1819_i: 1-Deoxy-D-xylulose-5-phosphate pyruvate-lyase (carboxylating) | H(+) + pyruvate + D-glyceraldehyde 3-phosphate <=> CO(2) + 1-deoxy-D-xylulose 5-phosphate(2-) | intracellular | 2.2.1.7 | RC1_0565 or MetaCyc_GHCM_552_MONOMER | -
MNXR1818_i: 1-Deoxy-D-xylulose-5-phosphate isomeroreductase | H(+) + NADPH + 1-deoxy-D-xylulose 5-phosphate(2-) <=> 2-C-methyl-D-erythritol 4-phosphate(2-) + NADP(+) | intracellular | 1.1.1.267 | RC1_1202 or MetaCyc_GHCM_1184_MONOMER | -
MNXR3483_i: CTP: 2-C-Methyl-D-erythritol 4-phosphate cytidylyltransferase | H(+) + diphosphate(3-) + 4-CDP-2-C-methyl-D-erythritol(2-) <=> H(+) + 2-C-methyl-D-erythritol 4-phosphate(2-) + CTP(3-) | intracellular | 2.7.7.60 | RC1_0126 or MetaCyc_GHCM_116_MONOMER | -
MNXR57608_i: dimethyallyl diphosphate:NADP+ oxidoreductase | Dimethylallyl diphosphate + H2O + NADP(+) <=> H(+) + NADPH + 1-hydroxy-2-methyl-2-(E)-butenyl 4-diphosphate | intracellular | 1.17.1.2 | RC1_3654 or MetaCyc_GHCM_3629_MONOMER | -
MNXR57061_i: (E)-4-hydroxy-3-methylbut-2-en-1-yl-diphosphate:oxidized ferredoxin oxidoreductase (hydrating) | H(+) + 2-C-methyl-D-erythritol 2,4-cyclic diphosphate(2-) + 2 reduced ferredoxin <=> 2 oxidized ferredoxin + H2O + 1-hydroxy-2-methyl-2-(E)-butenyl 4-diphosphate | intracellular | 1.17.7.1 | RC1_2641 or MetaCyc_GHCM_2619_MONOMER | -
MNXR55241_i: R08210 | Dimethylallyl diphosphate + H2O + NAD(+) <=> H(+) + NADH(2-) + 1-hydroxy-2-methyl-2-(E)-butenyl 4-diphosphate | intracellular | 1.17.1.2 | RC1_3654 | -
MNXR57060_i: isopentenyl-diphosphate:NAD(P)+ oxidoreductase | H2O + NADP(+) + Isopentenyl diphosphate <=> H(+) + NADPH + 1-hydroxy-2-methyl-2-(E)-butenyl 4-diphosphate | intracellular | 1.17.1.2 | RC1_3654 or MetaCyc_GHCM_3629_MONOMER | -
MNXR55660_i: isopentenyl-diphosphate:NAD+ oxidoreductase | H2O + NAD(+) + Isopentenyl diphosphate <=> H(+) + NADH(2-) + 1-hydroxy-2-methyl-2-(E)-butenyl 4-diphosphate | intracellular | 1.17.1.2 | RC1_3654 | -
MNXR56321_i: geranylgeranyl reductase | H(+) + Geranylgeranyl diphosphate + 3 NADPH <=> 3 NADP(+) + Phytyl diphosphate | intracellular | 1.3.1.83 | RC1_2080 or MetaCyc_GHCM_2060_MONOMER | -
MNXR1102_i: ATP:4-(Cytidine 5'-diphospho)-2-C-methyl-D-erythritol 2-phosphotransferase | H(+) + 4-CDP-2-C-methyl-D-erythritol 2-phosphate + ADP <=> 4-CDP-2-C-methyl-D-erythritol(2-) + ATP | intracellular | 2.7.1.148 | RC1_3179 or MetaCyc_GHCM_3155_MONOMER | -
MNXR3474_i: 2-Phospho-4-(cytidine 5'-diphospho)-2-C-methyl-D-erythritol CMP-lyase (cyclizing) | 4-CDP-2-C-methyl-D-erythritol 2-phosphate <=> 2-C-methyl-D-erythritol 2,4-cyclic diphosphate(2-) + CMP | intracellular | 4.6.1.12 | RC1_0126 or MetaCyc_GHCM_116_MONOMER | -
MNXR55657_i: Isopentenyl-diphosphate delta3-delta2-isomerase | Dimethylallyl diphosphate <=> Isopentenyl diphosphate | intracellular | 5.3.3.2 | RC1_2077 or MetaCyc_GHCM_2057_MONOMER | -
MNXR55238_i: GPPSYN-RXN | Dimethylallyl diphosphate + Isopentenyl diphosphate <=> Geranyl diphosphate + diphosphate(3-) | intracellular | 2.5.1.1, 2.5.1.10, 2.5.1.29 | RC1_0564 or RC1_2091 or MetaCyc_GHCM_551_MONOMER | -
MNXR55607_i: Geranyl-diphosphate:isopentenyl-diphosphate geranyltrans-transferase | Geranyl diphosphate + Isopentenyl diphosphate <=> diphosphate(3-) + Farnesyl diphosphate | intracellular | 2.5.1.1, 2.5.1.10, 2.5.1.29 | RC1_0564 or RC1_2091 or MetaCyc_GHCM_551_MONOMER or MetaCyc_GHCM_2071_MONOMER | -
MNXR55990_i: (2E,6E)-farnesyl-diphosphate:isopentenyl-diphosphate cistransferase (adding 8 isopentenyl units) | Farnesyl diphosphate + 8 Isopentenyl diphosphate <=> 8 diphosphate(3-) + Undecaprenyl diphosphate | intracellular | 2.5.1.31 | RC1_1204 or MetaCyc_GHCM_1186_MONOMER | -
MNXR55435_i: trans,trans-Farnesyl-diphosphate:isopentenyl-diphosphate farnesyltranstransferase | Farnesyl diphosphate + Isopentenyl diphosphate <=> diphosphate(3-) + Geranylgeranyl diphosphate | intracellular | 2.5.1.29 | RC1_2091 | -
MNXR55805_i: (2E,6E)-farnesyl-diphosphate:isopentenyl-diphosphate farnesyltranstransferase (adding 5 isopentenyl units) | Farnesyl diphosphate + 5 Isopentenyl diphosphate <=> 5 diphosphate(3-) + all-trans-Octaprenyl diphosphate | intracellular | 2.5.1.90 | RC1_1676 or MetaCyc_GHCM_1656_MONOMER | -